# Biosynthesis of amino acids - Sporomusa acidovorans
KEGG pathway sacv01230
Organism: Sporomusa acidovorans (Prokaryotes > Bacteria > other Bacillota > Sporomusa)
The steps and any description are KEGG's general ones. This genome's genes are matched to them by orthology.
Only part of this genome's gene assignments is listed here.
Class: Pathway map

This map presents a modular architecture of the biosynthesis pathways of twenty amino acids, which may be viewed as consisting of the core part and its extensions. The core part is the KEGG module for conversion of three-carbon compounds from glyceraldehyde-3P to pyruvate, together with the pathways around serine and glycine. This KEGG module is the most conserved one in the KEGG MODULE database and is found in almost all the completely sequenced genomes. The extensions are the pathways containing the reaction modules RM001, RM033, RM032, and RM002 for biosynthesis of branched-chain amino acids (left) and basic amino acids (bottom), and the pathways for biosynthesis of histidine and aromatic amino acids (top right). It is interesting to note that the so-called essential amino acids that cannot be synthesized in human and other organisms generally appear in these extensions. Furthermore, the bottom extension of basic amino acids appears to be most divergent containing multiple pathways for lysine biosynthesis and multiple gene sets for arginine biosynthesis.

## Valine/isoleucine biosynthesis, pyruvate => valine / 2-oxobutanoate => isoleucine (module M00019, complete in this genome)
1. Pyruvate => (S)-2-Acetolactate. (S)-2-Acetolactate + CO2 <=> 2 Pyruvate (R00226, EC 2.2.1.6). Catalysed by acetolactate synthase I/II/III large subunit: ilvB_1 (SPACI_041690), ilvB_2 (SPACI_046430), ilvB_3 (SPACI_053910); acetolactate synthase I/III small subunit: ilvH_1 (SPACI_046420), ilvH_2 (SPACI_053970).
2. (S)-2-Acetolactate <=> 3-Hydroxy-3-methyl-2-oxobutanoic acid (R05071, EC 1.1.1.86). Catalysed by ketol-acid reductoisomerase: ilvC (SPACI_053960).
3. 3-Hydroxy-3-methyl-2-oxobutanoic acid => (R)-2,3-Dihydroxy-3-methylbutanoate. (R)-2,3-Dihydroxy-3-methylbutanoate + NADP+ <=> 3-Hydroxy-3-methyl-2-oxobutanoic acid + NADPH + H+ (R04440, EC 1.1.1.86). Catalysed by ketol-acid reductoisomerase: ilvC.
- Alternative to steps 2-3: (S)-2-Acetolactate => (R)-2,3-Dihydroxy-3-methylbutanoate. (R)-2,3-Dihydroxy-3-methylbutanoate + NADP+ <=> (S)-2-Acetolactate + NADPH + H+ (R04439, EC 1.1.1.86). Catalysed by ketol-acid reductoisomerase: ilvC.
4. (R)-2,3-Dihydroxy-3-methylbutanoate => 3-Methyl-2-oxobutanoic acid. (R)-2,3-Dihydroxy-3-methylbutanoate <=> 3-Methyl-2-oxobutanoic acid + H2O (R04441, EC 4.2.1.9). Catalysed by dihydroxy-acid dehydratase: ilvD_1 (SPACI_001630), ilvD_2 (SPACI_007520), ilvD_3 (SPACI_007620), ilvD_4 (SPACI_007650), ilvD_5 (SPACI_048440), ilvD_6 (SPACI_054200).
5. 3-Methyl-2-oxobutanoic acid <=> L-Valine. L-Valine + 2-Oxoglutarate <=> 3-Methyl-2-oxobutanoic acid + L-Glutamate (R01214, EC 2.6.1.42). Catalysed by branched-chain amino acid aminotransferase: ilvK_1 (SPACI_005050), ilvE_1 (SPACI_019210), ilvE_2 (SPACI_024590), ilvK_2 (SPACI_039680).
6. New starting compound: 2-Oxobutanoate => (S)-2-Aceto-2-hydroxybutanoate. Pyruvate + 2-Oxobutanoate <=> (S)-2-Aceto-2-hydroxybutanoate + CO2 (R08648, EC 2.2.1.6). Catalysed by acetolactate synthase I/II/III large subunit: ilvB_1, ilvB_2, ilvB_3; acetolactate synthase I/III small subunit: ilvH_1, ilvH_2.
7. (S)-2-Aceto-2-hydroxybutanoate <=> (R)-3-Hydroxy-3-methyl-2-oxopentanoate (R05069, EC 1.1.1.86). Catalysed by ketol-acid reductoisomerase: ilvC.
8. (R)-3-Hydroxy-3-methyl-2-oxopentanoate => (R)-2,3-Dihydroxy-3-methylpentanoate. (R)-2,3-Dihydroxy-3-methylpentanoate + NADP+ <=> (R)-3-Hydroxy-3-methyl-2-oxopentanoate + NADPH + H+ (R05068, EC 1.1.1.86). Catalysed by ketol-acid reductoisomerase: ilvC.
9. (R)-2,3-Dihydroxy-3-methylpentanoate => (S)-3-Methyl-2-oxopentanoic acid. (R)-2,3-Dihydroxy-3-methylpentanoate <=> (S)-3-Methyl-2-oxopentanoic acid + H2O (R05070, EC 4.2.1.9). Catalysed by dihydroxy-acid dehydratase: ilvD_1, ilvD_2, ilvD_3, ilvD_4, ilvD_5, ilvD_6.
10. (S)-3-Methyl-2-oxopentanoic acid <=> L-Isoleucine. L-Isoleucine + 2-Oxoglutarate <=> (S)-3-Methyl-2-oxopentanoic acid + L-Glutamate (R02199, EC 2.6.1.42). Catalysed by branched-chain amino acid aminotransferase: ilvK_1, ilvE_1, ilvE_2, ilvK_2.

## Methionine biosynthesis, aspartate => homoserine => methionine (module M00017, complete in this genome)
1. L-Aspartate => 4-Phospho-L-aspartate. ATP + L-Aspartate <=> ADP + 4-Phospho-L-aspartate (R00480, EC 2.7.2.4). Catalysed by aspartate kinase: lysC_1 (SPACI_026840), lysC_2 (SPACI_032630).
2. 4-Phospho-L-aspartate => L-Aspartate 4-semialdehyde. L-Aspartate 4-semialdehyde + Orthophosphate + NADP+ <=> 4-Phospho-L-aspartate + NADPH + H+ (R02291, EC 1.2.1.11). Catalysed by aspartate-semialdehyde dehydrogenase: asd (SPACI_026830).
3. L-Aspartate 4-semialdehyde => L-Homoserine. L-Homoserine + NAD+ <=> L-Aspartate 4-semialdehyde + NADH + H+ (R01773, EC 1.1.1.3). Catalysed by homoserine dehydrogenase: hom (SPACI_028550). Alternatively: L-Homoserine + NADP+ <=> L-Aspartate 4-semialdehyde + NADPH + H+ (R01775, EC 1.1.1.3). Catalysed by homoserine dehydrogenase: hom.
4. L-Homoserine => O-Succinyl-L-homoserine. Succinyl-CoA + L-Homoserine <=> CoA + O-Succinyl-L-homoserine (R01777, EC 2.3.1.46). Catalysed by homoserine O-succinyltransferase/O-acetyltransferase: metAA (SPACI_036860).
5. O-Succinyl-L-homoserine => L-Cystathionine. O-Succinyl-L-homoserine + L-Cysteine <=> L-Cystathionine + Succinate (R03260, EC 2.5.1.48). Catalysed by cystathionine gamma-synthase: mccB (SPACI_012120).
6. From the product of step 3: L-Homoserine => O-Phospho-L-homoserine. ATP + L-Homoserine <=> ADP + O-Phospho-L-homoserine (R01771, EC 2.7.1.39). Catalysed by homoserine kinase: thrB_1 (SPACI_028540); homoserine kinase type II: thrB_2 (SPACI_043830).
7. O-Phospho-L-homoserine => L-Cystathionine. Reaction R13363.
8. L-Cystathionine => L-Homocysteine. L-Cystathionine + H2O <=> L-Homocysteine + Ammonia + Pyruvate (R01286, EC 4.4.1.13). Catalysed by cysteine-S-conjugate beta-lyase: aar (SPACI_030310), mgl (SPACI_037440); cysteine-S-conjugate beta-lyase: patB_1 (SPACI_001890), patB_2 (SPACI_011610), patB_3 (SPACI_017550), patB_4 (SPACI_038640), patB_5 (SPACI_039740), patB_6 (SPACI_039770), patB_7 (SPACI_039820).
9. L-Homocysteine => L-Methionine. 5-Methyltetrahydrofolate + L-Homocysteine <=> Tetrahydrofolate + L-Methionine (R00946, EC 2.1.1.13). Catalysed by 5-methyltetrahydrofolate--homocysteine methyltransferase: acsE_1 (SPACI_007920), acsE_3 (SPACI_033530), acsE_4 (SPACI_034670), acsE_5 (SPACI_039520), acsE_6 (SPACI_043800), acsE_7 (SPACI_045500), metH_13 (SPACI_057390).

## Lysine biosynthesis, DAP aminotransferase pathway, aspartate => lysine (module M00527, complete in this genome)
1. L-Aspartate => 4-Phospho-L-aspartate. Reaction R00480 (lysC_1, lysC_2), as in step 1 of module M00017.
2. 4-Phospho-L-aspartate => L-Aspartate 4-semialdehyde. Reaction R02291 (asd), as in step 2 of module M00017.
3. L-Aspartate 4-semialdehyde => (2S,4S)-4-Hydroxy-2,3,4,5-tetrahydrodipicolinate. L-Aspartate 4-semialdehyde + Pyruvate <=> (2S,4S)-4-Hydroxy-2,3,4,5-tetrahydrodipicolinate + H2O (R10147, EC 4.3.3.7). Catalysed by 4-hydroxy-tetrahydrodipicolinate synthase: dapA_1 (SPACI_007430), dapA_2 (SPACI_026850), yagE_2 (SPACI_036560), dapA_3 (SPACI_038330), dapA_4 (SPACI_048430), dapA_5 (SPACI_049110).
4. (2S,4S)-4-Hydroxy-2,3,4,5-tetrahydrodipicolinate => 2,3,4,5-Tetrahydrodipicolinate. 2,3,4,5-Tetrahydrodipicolinate + NAD+ + H2O <=> (2S,4S)-4-Hydroxy-2,3,4,5-tetrahydrodipicolinate + NADH + H+ (R04198, EC 1.17.1.8). Catalysed by 4-hydroxy-tetrahydrodipicolinate reductase: dapB_1 (SPACI_013460), dapB_2 (SPACI_024120), dapB_3 (SPACI_026820). Alternatively: 2,3,4,5-Tetrahydrodipicolinate + NADP+ + H2O <=> (2S,4S)-4-Hydroxy-2,3,4,5-tetrahydrodipicolinate + NADPH + H+ (R04199, EC 1.17.1.8). Catalysed by 4-hydroxy-tetrahydrodipicolinate reductase: dapB_1, dapB_2, dapB_3.
5. 2,3,4,5-Tetrahydrodipicolinate => LL-2,6-Diaminoheptanedioate. LL-2,6-Diaminoheptanedioate + 2-Oxoglutarate <=> 2,3,4,5-Tetrahydrodipicolinate + L-Glutamate + H2O (R07613, EC 2.6.1.83). Catalysed by LL-diaminopimelate aminotransferase: dapL_1 (SPACI_000430), dapL_2 (SPACI_013520), dapL_3 (SPACI_027390).
6. LL-2,6-Diaminoheptanedioate <=> meso-2,6-Diaminoheptanedioate (R02735, EC 5.1.1.7). Catalysed by diaminopimelate epimerase: dapF_2 (SPACI_027930).
7. meso-2,6-Diaminoheptanedioate => L-Lysine. meso-2,6-Diaminoheptanedioate <=> L-Lysine + CO2 (R00451, EC 4.1.1.20). Catalysed by diaminopimelate decarboxylase: lysA (SPACI_035140).

## Histidine biosynthesis, PRPP => histidine (module M00026, complete in this genome)
1. 5-Phospho-alpha-D-ribose 1-diphosphate => 1-(5-Phospho-D-ribosyl)-ATP. 1-(5-Phospho-D-ribosyl)-ATP + Diphosphate <=> ATP + 5-Phospho-alpha-D-ribose 1-diphosphate (R01071, EC 2.4.2.17). Catalysed by ATP phosphoribosyltransferase: hisG (SPACI_033840); ATP phosphoribosyltransferase regulatory subunit: hisZ (SPACI_033870).
2. 1-(5-Phospho-D-ribosyl)-ATP => Phosphoribosyl-AMP. 1-(5-Phospho-D-ribosyl)-ATP + H2O <=> Phosphoribosyl-AMP + Diphosphate (R04035, EC 3.6.1.31). Catalysed by phosphoribosyl-AMP cyclohydrolase / phosphoribosyl-ATP pyrophosphohydrolase: hisI (SPACI_033770).
3. Phosphoribosyl-AMP => 5-(5-Phospho-D-ribosylaminoformimino)-1-(5-phosphoribosyl)-imidazole-4-carboxamide. Phosphoribosyl-AMP + H2O <=> 5-(5-Phospho-D-ribosylaminoformimino)-1-(5-phosphoribosyl)-imidazole-4-carboxamide (R04037, EC 3.5.4.19). Catalysed by phosphoribosyl-AMP cyclohydrolase / phosphoribosyl-ATP pyrophosphohydrolase: hisI.
4. 5-(5-Phospho-D-ribosylaminoformimino)-1-(5-phosphoribosyl)-imidazole-4-carboxamide <=> N-(5'-Phospho-D-1'-ribulosylformimino)-5-amino-1-(5''-phospho-D-ribosyl)-4-imidazolecarboxamide (R04640, EC 5.3.1.16). Catalysed by phosphoribosylformimino-5-aminoimidazole carboxamide ribotide isomerase: hisA (SPACI_033790).
5. N-(5'-Phospho-D-1'-ribulosylformimino)-5-amino-1-(5''-phospho-D-ribosyl)-4-imidazolecarboxamide => D-erythro-1-(Imidazol-4-yl)glycerol 3-phosphate. N-(5'-Phospho-D-1'-ribulosylformimino)-5-amino-1-(5''-phospho-D-ribosyl)-4-imidazolecarboxamide + L-Glutamine <=> D-erythro-1-(Imidazol-4-yl)glycerol 3-phosphate + 1-(5'-Phosphoribosyl)-5-amino-4-imidazolecarboxamide + L-Glutamate (R04558, EC 4.3.2.10). Catalysed by imidazole glycerol-phosphate synthase subunit HisF: hisF (SPACI_033780); imidazole glycerol-phosphate synthase subunit HisH: hisH (SPACI_033800).
6. D-erythro-1-(Imidazol-4-yl)glycerol 3-phosphate => 3-(Imidazol-4-yl)-2-oxopropyl phosphate. D-erythro-1-(Imidazol-4-yl)glycerol 3-phosphate <=> 3-(Imidazol-4-yl)-2-oxopropyl phosphate + H2O (R03457, EC 4.2.1.19). Catalysed by imidazoleglycerol-phosphate dehydratase: hisB (SPACI_033810).
7. 3-(Imidazol-4-yl)-2-oxopropyl phosphate => L-Histidinol phosphate. L-Histidinol phosphate + 2-Oxoglutarate <=> 3-(Imidazol-4-yl)-2-oxopropyl phosphate + L-Glutamate (R03243, EC 2.6.1.9). Catalysed by histidinol-phosphate aminotransferase: hisC_4 (SPACI_033820).
8. L-Histidinol phosphate => L-Histidinol. L-Histidinol phosphate + H2O <=> L-Histidinol + Orthophosphate (R03013, EC 3.1.3.15). Catalysed by histidinol-phosphatase (PHP family): hisK (SPACI_043840).
9. L-Histidinol => L-Histidinal. L-Histidinol + NAD+ <=> L-Histidinal + NADH + H+ (R03012, EC 1.1.1.23). Catalysed by histidinol dehydrogenase: hisD (SPACI_033830).
10. L-Histidinal => L-Histidine. L-Histidinal + H2O + NAD+ <=> L-Histidine + NADH + H+ (R01163, EC 1.1.1.23). Catalysed by histidinol dehydrogenase: hisD.

## Shikimate pathway, phosphoenolpyruvate + erythrose-4P => chorismate (module M00022, complete in this genome)
1. Phosphoenolpyruvate + D-Erythrose 4-phosphate => 2-Dehydro-3-deoxy-D-arabino-heptonate 7-phosphate. Phosphoenolpyruvate + D-Erythrose 4-phosphate + H2O <=> 2-Dehydro-3-deoxy-D-arabino-heptonate 7-phosphate + Orthophosphate (R01826, EC 2.5.1.54). Catalysed by 3-deoxy-7-phosphoheptulonate synthase: aroF_1 (SPACI_028720), aroF_2 (SPACI_032080), aroF_3 (SPACI_032380).
2. 2-Dehydro-3-deoxy-D-arabino-heptonate 7-phosphate => 3-Dehydroquinate. 2-Dehydro-3-deoxy-D-arabino-heptonate 7-phosphate <=> 3-Dehydroquinate + Orthophosphate (R03083, EC 4.2.3.4). Catalysed by 3-dehydroquinate synthase: aroB (SPACI_020720).
3. 3-Dehydroquinate => 3-Dehydroshikimate. 3-Dehydroquinate <=> 3-Dehydroshikimate + H2O (R03084, EC 4.2.1.10). Catalysed by 3-dehydroquinate dehydratase II: aroQ1 (SPACI_029410).
4. 3-Dehydroshikimate => Shikimate. Shikimate + NADP+ <=> 3-Dehydroshikimate + NADPH + H+ (R02413, EC 1.1.1.25). Catalysed by shikimate dehydrogenase: aroE (SPACI_020540).
5. Shikimate => Shikimate 3-phosphate. ATP + Shikimate <=> ADP + Shikimate 3-phosphate (R02412, EC 2.7.1.71). Catalysed by shikimate kinase: aroK (SPACI_020710).
6. Shikimate 3-phosphate => 5-O-(1-Carboxyvinyl)-3-phosphoshikimate. Phosphoenolpyruvate + Shikimate 3-phosphate <=> Orthophosphate + 5-O-(1-Carboxyvinyl)-3-phosphoshikimate (R03460, EC 2.5.1.19). Catalysed by 3-phosphoshikimate 1-carboxyvinyltransferase: aroA1 (SPACI_028710).
7. 5-O-(1-Carboxyvinyl)-3-phosphoshikimate => Chorismate. 5-O-(1-Carboxyvinyl)-3-phosphoshikimate <=> Chorismate + Orthophosphate (R01714, EC 4.2.3.5). Catalysed by chorismate synthase: aroC (SPACI_020680).

## Glycolysis, core module involving three-carbon compounds (module M00002, complete in this genome)
1. Glycerone phosphate <=> D-Glyceraldehyde 3-phosphate. D-Glyceraldehyde 3-phosphate <=> Glycerone phosphate (R01015, EC 5.3.1.1). Catalysed by triosephosphate isomerase (TIM): tpiA (SPACI_041050).
2. D-Glyceraldehyde 3-phosphate <=> 3-Phospho-D-glyceroyl phosphate. D-Glyceraldehyde 3-phosphate + Orthophosphate + NAD+ <=> 3-Phospho-D-glyceroyl phosphate + NADH + H+ (R01061, EC 1.2.1.12). Catalysed by glyceraldehyde 3-phosphate dehydrogenase (phosphorylating): gap_1 (SPACI_005720), gap_2 (SPACI_037240), gap_3 (SPACI_041070).
3. 3-Phospho-D-glyceroyl phosphate <=> 3-Phospho-D-glycerate. ATP + 3-Phospho-D-glycerate <=> ADP + 3-Phospho-D-glyceroyl phosphate (R01512, EC 2.7.2.3). Catalysed by phosphoglycerate kinase: pgk (SPACI_041060).
4. 3-Phospho-D-glycerate <=> 2-Phospho-D-glycerate. 2-Phospho-D-glycerate <=> 3-Phospho-D-glycerate (R01518, EC 5.4.2.12). Catalysed by 2,3-bisphosphoglycerate-independent phosphoglycerate mutase: gpmI_2 (SPACI_041040).
5. 2-Phospho-D-glycerate <=> Phosphoenolpyruvate. 2-Phospho-D-glycerate <=> Phosphoenolpyruvate + H2O (R00658, EC 4.2.1.11). Catalysed by enolase 1/2/3: eno_1 (SPACI_022690), eno_2 (SPACI_041020).
6. Phosphoenolpyruvate => Pyruvate. ATP + Pyruvate <=> ADP + Phosphoenolpyruvate (R00200, EC 2.7.1.40). Catalysed by pyruvate kinase: pyk (SPACI_031680).

## Tryptophan biosynthesis, chorismate => tryptophan (module M00023, complete in this genome)
1. Chorismate => Anthranilate. Chorismate + Ammonia <=> Anthranilate + Pyruvate + H2O (R00985, EC 4.1.3.27). Catalysed by anthranilate synthase component I: trpE (SPACI_031770); anthranilate synthase component II: pabA_2 (SPACI_031760). Alternatively: Chorismate + L-Glutamine <=> Anthranilate + Pyruvate + L-Glutamate (R00986, EC 4.1.3.27). Catalysed by anthranilate synthase component I: trpE; anthranilate synthase component II: pabA_2.
2. Anthranilate => N-(5-Phospho-D-ribosyl)anthranilate. Reaction R01073.
3. N-(5-Phospho-D-ribosyl)anthranilate <=> 1-(2-Carboxyphenylamino)-1-deoxy-D-ribulose 5-phosphate (R03509, EC 5.3.1.24). Catalysed by phosphoribosylanthranilate isomerase: trpF (SPACI_031810).
4. 1-(2-Carboxyphenylamino)-1-deoxy-D-ribulose 5-phosphate => Indoleglycerol phosphate. 1-(2-Carboxyphenylamino)-1-deoxy-D-ribulose 5-phosphate <=> Indoleglycerol phosphate + CO2 + H2O (R03508, EC 4.1.1.48). Catalysed by indole-3-glycerol phosphate synthase: trpC (SPACI_031800).
5. Indoleglycerol phosphate => L-Tryptophan. L-Serine + Indoleglycerol phosphate <=> L-Tryptophan + D-Glyceraldehyde 3-phosphate + H2O (R02722, EC 4.2.1.20). Catalysed by tryptophan synthase alpha chain: trpA (SPACI_031780).

## Pentose phosphate pathway, non-oxidative phase, fructose-6P => ribose-5P (module M00007, complete in this genome)
1. D-Fructose 6-phosphate + D-Glyceraldehyde 3-phosphate <=> D-Erythrose 4-phosphate + D-Xylulose 5-phosphate (R01067, EC 2.2.1.1). Catalysed by transketolase: aptB (SPACI_041400), aptA (SPACI_041410).
2. D-Erythrose 4-phosphate + D-Fructose 6-phosphate <=> Sedoheptulose 7-phosphate + D-Glyceraldehyde 3-phosphate. Sedoheptulose 7-phosphate + D-Glyceraldehyde 3-phosphate <=> D-Erythrose 4-phosphate + D-Fructose 6-phosphate (R08575, EC 2.2.1.2). Catalysed by transaldolase: tal (SPACI_003220).
3. Sedoheptulose 7-phosphate + D-Glyceraldehyde 3-phosphate <=> D-Ribose 5-phosphate + D-Xylulose 5-phosphate (R01641, EC 2.2.1.1). Catalysed by transketolase: aptB, aptA.
4. D-Xylulose 5-phosphate <=> D-Ribulose 5-phosphate. D-Ribulose 5-phosphate <=> D-Xylulose 5-phosphate (R01529, EC 5.1.3.1). Catalysed by ribulose-phosphate 3-epimerase: rpe (SPACI_027690).
5. D-Ribulose 5-phosphate <=> D-Ribose 5-phosphate. D-Ribose 5-phosphate <=> D-Ribulose 5-phosphate (R01056, EC 5.3.1.6). Catalysed by ribose 5-phosphate isomerase B: ywlF (SPACI_043600).

## Ornithine biosynthesis, glutamate => ornithine (module M00028, complete in this genome)
1. L-Glutamate => N-Acetyl-L-glutamate. Acetyl-CoA + L-Glutamate <=> CoA + N-Acetyl-L-glutamate (R00259, EC 2.3.1.1). Catalysed by amino-acid N-acetyltransferase: argA (SPACI_032340).
2. N-Acetyl-L-glutamate => N-Acetyl-L-glutamate 5-phosphate. ATP + N-Acetyl-L-glutamate <=> ADP + N-Acetyl-L-glutamate 5-phosphate (R02649, EC 2.7.2.8). Catalysed by acetylglutamate kinase: argB (SPACI_005000).
3. N-Acetyl-L-glutamate 5-phosphate => N-Acetyl-L-glutamate 5-semialdehyde. N-Acetyl-L-glutamate 5-semialdehyde + Orthophosphate + NADP+ <=> N-Acetyl-L-glutamate 5-phosphate + NADPH + H+ (R03443, EC 1.2.1.38). Catalysed by N-acetyl-gamma-glutamyl-phosphate reductase: argC (SPACI_004980).
4. N-Acetyl-L-glutamate 5-semialdehyde => N-Acetylornithine. N-Acetylornithine + 2-Oxoglutarate <=> N-Acetyl-L-glutamate 5-semialdehyde + L-Glutamate (R02283, EC 2.6.1.11). Catalysed by acetylornithine/N-succinyldiaminopimelate aminotransferase: argD_1 (SPACI_005010).
5. N-Acetylornithine => L-Ornithine. Reaction R00669 or R02282.

## Serine biosynthesis, glycerate-3P => serine (module M00020, complete in this genome)
1. 3-Phospho-D-glycerate <=> 3-Phosphonooxypyruvate. 3-Phospho-D-glycerate + NAD+ <=> 3-Phosphonooxypyruvate + NADH + H+ (R01513, EC 1.1.1.95). Catalysed by D-3-phosphoglycerate dehydrogenase / 2-oxoglutarate reductase: serA_1 (SPACI_002860).
2. 3-Phosphonooxypyruvate <=> O-Phospho-L-serine. O-Phospho-L-serine + 2-Oxoglutarate <=> 3-Phosphonooxypyruvate + L-Glutamate (R04173, EC 2.6.1.52). Catalysed by phosphoserine aminotransferase: serC (SPACI_053720).
3. O-Phospho-L-serine => L-Serine. O-Phospho-L-serine + H2O <=> L-Serine + Orthophosphate (R00582, EC 3.1.3.3). Catalysed by phosphoserine phosphatase: pspA_1 (SPACI_021000), pspA_2 (SPACI_053710).

## Proline biosynthesis, glutamate => proline (module M00015, complete in this genome)
1. L-Glutamate => L-Glutamyl 5-phosphate. ATP + L-Glutamate <=> ADP + L-Glutamyl 5-phosphate (R00239, EC 2.7.2.11). Catalysed by glutamate 5-kinase: proB (SPACI_019920).
2. L-Glutamyl 5-phosphate => L-Glutamate 5-semialdehyde. L-Glutamate 5-semialdehyde + Orthophosphate + NADP+ <=> L-Glutamyl 5-phosphate + NADPH + H+ (R03313, EC 1.2.1.41). Catalysed by glutamate-5-semialdehyde dehydrogenase: proA (SPACI_019930).
3. L-Glutamate 5-semialdehyde => (S)-1-Pyrroline-5-carboxylate. L-Glutamate 5-semialdehyde <=> (S)-1-Pyrroline-5-carboxylate + H2O (R03314). Non-enzymatic.
4. (S)-1-Pyrroline-5-carboxylate => L-Proline. L-Proline + NADP+ <=> (S)-1-Pyrroline-5-carboxylate + NADPH + H+ (R01251, EC 1.5.1.2). Catalysed by pyrroline-5-carboxylate reductase: proC (SPACI_028060).

## Arginine biosynthesis, ornithine => arginine (module M00844, complete in this genome)
1. Carbamoyl phosphate + L-Ornithine => L-Citrulline. Carbamoyl phosphate + L-Ornithine <=> Orthophosphate + L-Citrulline (R01398, EC 2.1.3.3). Catalysed by ornithine carbamoyltransferase: argF_1 (SPACI_005020), argF_2 (SPACI_032310), argF_3 (SPACI_036400), argF_4 (SPACI_055570).
2. L-Citrulline + L-Aspartate => N-(L-Arginino)succinate. ATP + L-Citrulline + L-Aspartate <=> AMP + Diphosphate + N-(L-Arginino)succinate (R01954, EC 6.3.4.5). Catalysed by argininosuccinate synthase: argG (SPACI_005030).
3. N-(L-Arginino)succinate => L-Arginine + Fumarate. N-(L-Arginino)succinate <=> Fumarate + L-Arginine (R01086, EC 4.3.2.1). Catalysed by argininosuccinate lyase: argH (SPACI_005040).

## Cysteine biosynthesis, serine => cysteine (module M00021, complete in this genome)
1. L-Serine => O-Acetyl-L-serine. L-Serine + Acetyl-CoA <=> O-Acetyl-L-serine + CoA (R00586, EC 2.3.1.30). Catalysed by serine O-acetyltransferase: cysE (SPACI_004190).
2. O-Acetyl-L-serine + Hydrogen sulfide => L-Cysteine. O-Acetyl-L-serine + Hydrogen sulfide <=> L-Cysteine + Acetate (R00897, EC 2.5.1.47). Catalysed by cysteine synthase: cysK1 (SPACI_012160).

## Phenylalanine biosynthesis, chorismate => phenylpyruvate => phenylalanine (module M00024, partly present)
1. Chorismate <=> Prephenate (R01715, EC 5.4.99.5). Catalysed by chorismate mutase: aroH (SPACI_020400).
2. Prephenate => Phenylpyruvate. Prephenate <=> Phenylpyruvate + H2O + CO2 (R01373, EC 4.2.1.51). Catalysed by prephenate dehydratase: pheA (SPACI_031750).
3. Phenylpyruvate => L-Phenylalanine. L-Phenylalanine + 2-Oxoglutarate <=> Phenylpyruvate + L-Glutamate (R00694, EC 2.6.1.1, 2.6.1.9). Catalysed by aspartate aminotransferase: SPACI_013570; histidinol-phosphate aminotransferase: hisC_4; aspartate aminotransferase: aspC (SPACI_036230).

## Tyrosine biosynthesis, chorismate => HPP => tyrosine (module M00025, partly present)
1. Chorismate => Prephenate. Reaction R01715 (aroH), as in step 1 of module M00024.
2. Prephenate => 3-(4-Hydroxyphenyl)pyruvate. Prephenate + NAD+ <=> 3-(4-Hydroxyphenyl)pyruvate + CO2 + NADH + H+ (R01728, EC 1.3.1.12). Catalysed by prephenate dehydrogenase: tyrC (SPACI_032070).
3. 3-(4-Hydroxyphenyl)pyruvate => L-Tyrosine. L-Tyrosine + 2-Oxoglutarate <=> 3-(4-Hydroxyphenyl)pyruvate + L-Glutamate (R00734, EC 2.6.1.1, 2.6.1.9). Catalysed by aspartate aminotransferase: SPACI_013570; histidinol-phosphate aminotransferase: hisC_4; aspartate aminotransferase: aspC.

## Formaldehyde assimilation, ribulose monophosphate pathway (module M00345, partly present)
1. D-Ribulose 5-phosphate + Formaldehyde <=> D-arabino-Hex-3-ulose 6-phosphate. Reaction R05338.
2. D-arabino-Hex-3-ulose 6-phosphate <=> D-Fructose 6-phosphate (R05339, EC 5.3.1.27). Catalysed by 6-phospho-3-hexuloisomerase: hxlB (SPACI_050350).
3. D-Fructose 6-phosphate <=> D-Fructose 1,6-bisphosphate. ATP + D-Fructose 6-phosphate <=> ADP + D-Fructose 1,6-bisphosphate (R00756, EC 2.7.1.11). Catalysed by 6-phosphofructokinase 1: pfkA_2 (SPACI_010640); ATP-dependent phosphofructokinase / diphosphate-dependent phosphofructokinase: pfkA_1 (SPACI_004280), pfp (SPACI_044280).
4. D-Fructose 1,6-bisphosphate <=> D-Glyceraldehyde 3-phosphate. D-Fructose 1,6-bisphosphate <=> Glycerone phosphate + D-Glyceraldehyde 3-phosphate (R01068, EC 4.1.2.13). Catalysed by fructose-bisphosphate aldolase, class II: fbaA_1 (SPACI_030100), fba_1 (SPACI_032710), fba_2 (SPACI_037590), fba_3 (SPACI_044290), fbaA_2 (SPACI_056430).

## Isoleucine biosynthesis, pyruvate => 2-oxobutanoate (module M00535, partly present)
1. Pyruvate => (R)-2-Methylmalate. Reaction R07399.
2. (R)-2-Methylmalate => 2-Methylmaleate. (R)-2-Methylmalate <=> 2-Methylmaleate + H2O (R03896, EC 4.2.1.35). Catalysed by 3-isopropylmalate/(R)-2-methylmalate dehydratase large subunit: leuC_1 (SPACI_025160), dmdA (SPACI_053940); 3-isopropylmalate/(R)-2-methylmalate dehydratase small subunit: dmdB_2 (SPACI_053930).
3. 2-Methylmaleate => D-erythro-3-Methylmalate. 2-Methylmaleate + H2O <=> D-erythro-3-Methylmalate (R03898, EC 4.2.1.35). Catalysed by 3-isopropylmalate/(R)-2-methylmalate dehydratase large subunit: leuC_1, dmdA; 3-isopropylmalate/(R)-2-methylmalate dehydratase small subunit: dmdB_2.
4. D-erythro-3-Methylmalate => 2-Oxobutanoate. 2-Oxobutanoate + CO2 + NADH + H+ <=> D-erythro-3-Methylmalate + NAD+ (R00994, EC 1.1.1.85). Catalysed by 3-isopropylmalate dehydrogenase: hicd_1 (SPACI_022280), hicd_2 (SPACI_022290), leuB (SPACI_053920).

## Further reactions
- N-Succinyl-2-L-amino-6-oxoheptanedioate => N-Succinyl-LL-2,6-diaminoheptanedioate. N-Succinyl-LL-2,6-diaminoheptanedioate + 2-Oxoglutarate <=> N-Succinyl-2-L-amino-6-oxoheptanedioate + L-Glutamate (R04475, EC 2.6.1.17). Catalysed by acetylornithine/N-succinyldiaminopimelate aminotransferase: argD_1.
- L-Threonine => 2-Oxobutanoate. L-Threonine <=> 2-Oxobutanoate + Ammonia (R00996, EC 4.3.1.19). Catalysed by threonine dehydratase: tdcB_1 (SPACI_002610), tdcB_2 (SPACI_045740), tdcB_3 (SPACI_053820).
- L-Methionine => S-Adenosyl-L-methionine. Orthophosphate + Diphosphate + S-Adenosyl-L-methionine <=> ATP + L-Methionine + H2O (R00177, EC 2.5.1.6). Catalysed by S-adenosylmethionine synthetase: metK (SPACI_027850).
- L-Arginine => L-Ornithine + Urea. L-Arginine + H2O <=> L-Ornithine + Urea (R00551, EC 3.5.3.1). Catalysed by arginase: rocF_1 (SPACI_046370), rocF_2 (SPACI_051310).
- (R)-2-Hydroxybutane-1,2,4-tricarboxylate => (Z)-But-1-ene-1,2,4-tricarboxylate. (R)-2-Hydroxybutane-1,2,4-tricarboxylate <=> (Z)-But-1-ene-1,2,4-tricarboxylate + H2O (R03444, EC 4.2.1.114). Catalysed by methanogen homoaconitase small subunit: dmdB_1 (SPACI_025170).
- (Z)-But-1-ene-1,2,4-tricarboxylate => Homoisocitrate. Homoisocitrate <=> (Z)-But-1-ene-1,2,4-tricarboxylate + H2O (R04371, EC 4.2.1.114). Catalysed by methanogen homoaconitase small subunit: dmdB_1.
- (R)-2-Hydroxybutane-1,2,4-tricarboxylate <=> Homoisocitrate (R09720, EC 4.2.1.114). Catalysed by methanogen homoaconitase small subunit: dmdB_1.
- O-Phospho-L-homoserine => L-Threonine. O-Phospho-L-homoserine + H2O <=> L-Threonine + Orthophosphate (R01466, EC 4.2.3.1). Catalysed by threonine synthase: thrC (SPACI_033130).
- Isocitrate => 2-Oxoglutarate. Isocitrate + NAD+ <=> 2-Oxoglutarate + CO2 + NADH + H+ (R00709, EC 1.1.1.41). Catalysed by isocitrate dehydrogenase (NAD+): hicd_3 (SPACI_022400).
- L-Arogenate => L-Phenylalanine. L-Arogenate <=> L-Phenylalanine + H2O + CO2 (R00691, EC 4.2.1.51). Catalysed by prephenate dehydratase: pheA.
- D-Ribose 5-phosphate => 5-Phospho-alpha-D-ribose 1-diphosphate. ATP + D-Ribose 5-phosphate <=> AMP + 5-Phospho-alpha-D-ribose 1-diphosphate (R01049, EC 2.7.6.1). Catalysed by ribose-phosphate pyrophosphokinase: prs (SPACI_002640).
- Pyruvate => Oxaloacetate. ATP + Pyruvate + HCO3- <=> ADP + Orthophosphate + Oxaloacetate (R00344, EC 6.4.1.1). Catalysed by pyruvate carboxylase: pycA (SPACI_015010).
- 3-Methyl-2-oxobutanoic acid => alpha-Isopropylmalate. alpha-Isopropylmalate + CoA <=> Acetyl-CoA + 3-Methyl-2-oxobutanoic acid + H2O (R01213, EC 2.3.3.13). Catalysed by 2-isopropylmalate synthase: leuA_1 (SPACI_049360), leuA_3 (SPACI_053950).
- alpha-Isopropylmalate => (2R,3S)-3-Isopropylmalate. (2R,3S)-3-Isopropylmalate <=> alpha-Isopropylmalate (R10170, EC 4.2.1.33). Catalysed by 3-isopropylmalate/(R)-2-methylmalate dehydratase large subunit: leuC_1, dmdA; 3-isopropylmalate/(R)-2-methylmalate dehydratase small subunit: dmdB_2.
- (2R,3S)-3-Isopropylmalate => 4-Methyl-2-oxopentanoate. (2R,3S)-3-Isopropylmalate + NAD+ <=> 4-Methyl-2-oxopentanoate + CO2 + NADH + H+ (R10052, EC 1.1.1.85). Catalysed by 3-isopropylmalate dehydrogenase: hicd_1, hicd_2, leuB.
- L-Aspartate <=> Oxaloacetate. L-Aspartate + 2-Oxoglutarate <=> Oxaloacetate + L-Glutamate (R00355, EC 2.6.1.1). Catalysed by aspartate aminotransferase: SPACI_013570; aspartate aminotransferase: aspC.
- L-Aspartate => L-Asparagine. ATP + L-Aspartate + L-Glutamine + H2O <=> AMP + Diphosphate + L-Asparagine + L-Glutamate (R00578, EC 6.3.5.4). Catalysed by asparagine synthase (glutamine-hydrolysing): asnO (SPACI_010680).
- L-Glutamine => L-Glutamate. 2 L-Glutamate + NADP+ <=> L-Glutamine + 2-Oxoglutarate + NADPH + H+ (R00114, EC 1.4.1.13). Catalysed by glutamate synthase (NADPH) small chain: gltD (SPACI_002990).
- L-Threonine <=> Glycine. L-Threonine <=> Glycine + Acetaldehyde (R00751, EC 4.1.2.48). Catalysed by threonine aldolase: ltaA (SPACI_002110).
- Glycine <=> L-Serine. 5,10-Methylenetetrahydrofolate + Glycine + H2O <=> Tetrahydrofolate + L-Serine (R00945, EC 2.1.2.1). Catalysed by glycine hydroxymethyltransferase: glyA (SPACI_043580).
- L-Serine => Pyruvate. L-Serine <=> Pyruvate + Ammonia (R00220, EC 4.3.1.17, 4.3.1.19). Catalysed by L-serine dehydratase: sdhB_2 (SPACI_020210), sdhA_2 (SPACI_020220); threonine dehydratase: tdcB_1, tdcB_2, tdcB_3.
- (S)-1-Pyrroline-5-carboxylate => L-Proline. L-Proline + NAD+ <=> (S)-1-Pyrroline-5-carboxylate + NADH + H+ (R01248, EC 1.5.1.2). Catalysed by pyrroline-5-carboxylate reductase: proC.
- O-Phospho-L-serine => L-Cysteine. O-Phospho-L-serine + Hydrogen sulfide <=> L-Cysteine + Orthophosphate (R07274, EC 2.5.1.47). Catalysed by cysteine synthase: cysK1.
- L-Histidinol => L-Histidine. L-Histidinol + 2 NAD+ + H2O <=> L-Histidine + 2 NADH + 2 H+ (R01158, EC 1.1.1.23). Catalysed by histidinol dehydrogenase: hisD.
- L-Leucine <=> 4-Methyl-2-oxopentanoate. L-Leucine + 2-Oxoglutarate <=> 4-Methyl-2-oxopentanoate + L-Glutamate (R01090, EC 2.6.1.42). Catalysed by branched-chain amino acid aminotransferase: ilvK_1, ilvE_1, ilvE_2, ilvK_2.

## Modules complete in this genome
- Lysine biosynthesis, DAP aminotransferase pathway, aspartate => lysine (M00527)
- Valine/isoleucine biosynthesis, pyruvate => valine / 2-oxobutanoate => isoleucine (M00019)
- Serine biosynthesis, glycerate-3P => serine (M00020)
- Cysteine biosynthesis, serine => cysteine (M00021)
- Shikimate pathway, phosphoenolpyruvate + erythrose-4P => chorismate (M00022)
- Tryptophan biosynthesis, chorismate => tryptophan (M00023)
- Histidine biosynthesis, PRPP => histidine (M00026)
- Ornithine biosynthesis, glutamate => ornithine (M00028)
- Glycolysis, core module involving three-carbon compounds (M00002)
- PRPP biosynthesis, ribose-5P => PRPP (M00005)
- Pentose phosphate pathway, non-oxidative phase, fructose-6P => ribose-5P (M00007)
- Proline biosynthesis, glutamate => proline (M00015)
- Methionine biosynthesis, aspartate => homoserine => methionine (M00017)
- Threonine biosynthesis, aspartate => homoserine => threonine (M00018)
- Isoleucine biosynthesis, threonine => 2-oxobutanoate => isoleucine (M00570)
- Leucine biosynthesis, 2-oxoisovalerate => 2-oxoisocaproate (M00432)
- Arginine biosynthesis, ornithine => arginine (M00844)
